# Carbapenem biosynthesis - Escherichia coli UMNK88 (ETEC, porcine)
KEGG pathway eun00332
Organism: Escherichia coli UMNK88 (ETEC, porcine) (Prokaryotes > Bacteria > Enterobacteria > Escherichia)
Genes are placed on KEGG's reference pathway by orthology. The organism may not use every step.
Class: Metabolism > Biosynthesis of other secondary metabolites

## Reactions
  L-Glutamate => L-Glutamyl 5-phosphate. ATP + L-Glutamate <=> ADP + L-Glutamyl 5-phosphate (R00239, EC 2.7.2.11). Catalysed by glutamate 5-kinase: proB (UMNK88_276).
  L-Glutamyl 5-phosphate => L-Glutamate 5-semialdehyde. L-Glutamate 5-semialdehyde + Orthophosphate + NADP+ <=> L-Glutamyl 5-phosphate + NADPH + H+ (R03313, EC 1.2.1.41). Catalysed by glutamate-5-semialdehyde dehydrogenase: proA (UMNK88_277).
